A KEGG organism pathway
Organism: Yersinia pseudotuberculosis YPIII (serotype O:3) (Prokaryotes > Bacteria > Enterobacteria > Yersinia)
The steps and any description are KEGG's general ones. This genome's genes are matched to them by orthology.

Reaction sequence 1:
1. L-Aspartate => 4-Phospho-L-aspartate. ATP + L-Aspartate <=> ADP + 4-Phospho-L-aspartate (R00480, EC 2.7.2.4). Catalysed by aspartate kinase: YPK_0372; bifunctional aspartokinase / homoserine dehydrogenase 1: YPK_3604; bifunctional aspartokinase / homoserine dehydrogenase 2: YPK_4094.
2. 4-Phospho-L-aspartate => L-Aspartate 4-semialdehyde. L-Aspartate 4-semialdehyde + Orthophosphate + NADP+ <=> 4-Phospho-L-aspartate + NADPH + H+ (R02291, EC 1.2.1.11). Catalysed by aspartate-semialdehyde dehydrogenase: YPK_0141.
3. L-Aspartate 4-semialdehyde <=> L-Homoserine. L-Homoserine + NAD+ <=> L-Aspartate 4-semialdehyde + NADH + H+ (R01773, EC 1.1.1.3). Catalysed by bifunctional aspartokinase / homoserine dehydrogenase 1: YPK_3604; bifunctional aspartokinase / homoserine dehydrogenase 2: YPK_4094. Alternatively: L-Homoserine + NADP+ <=> L-Aspartate 4-semialdehyde + NADPH + H+ (R01775, EC 1.1.1.3). Catalysed by bifunctional aspartokinase / homoserine dehydrogenase 1: YPK_3604; bifunctional aspartokinase / homoserine dehydrogenase 2: YPK_4094.
4. L-Homoserine => O-Phospho-L-homoserine. ATP + L-Homoserine <=> ADP + O-Phospho-L-homoserine (R01771, EC 2.7.1.39). Catalysed by homoserine kinase: YPK_3603.
5. O-Phospho-L-homoserine => L-Threonine. O-Phospho-L-homoserine + H2O <=> L-Threonine + Orthophosphate (R01466, EC 4.2.3.1). Catalysed by threonine synthase: YPK_3602.

Reaction sequence 2:
1. 3-Phospho-D-glycerate <=> 3-Phosphonooxypyruvate. 3-Phospho-D-glycerate + NAD+ <=> 3-Phosphonooxypyruvate + NADH + H+ (R01513, EC 1.1.1.95). Catalysed by D-3-phosphoglycerate dehydrogenase / 2-oxoglutarate reductase: YPK_0859, YPK_2773.
2. 3-Phosphonooxypyruvate <=> O-Phospho-L-serine. O-Phospho-L-serine + 2-Oxoglutarate <=> 3-Phosphonooxypyruvate + L-Glutamate (R04173, EC 2.6.1.52). Catalysed by phosphoserine aminotransferase: YPK_2671.
3. O-Phospho-L-serine => L-Serine. O-Phospho-L-serine + H2O <=> L-Serine + Orthophosphate (R00582, EC 3.1.3.3). Catalysed by phosphoserine phosphatase: YPK_3622.

Reaction sequence 3:
1. Choline => Betaine aldehyde. Choline + Acceptor <=> Betaine aldehyde + Reduced acceptor (R01025, EC 1.1.99.1). Catalysed by choline dehydrogenase: YPK_2917.
2. Betaine aldehyde => Betaine. Betaine aldehyde + NAD+ + H2O <=> Betaine + NADH + 2 H+ (R02565, EC 1.2.1.8). Catalysed by betaine-aldehyde dehydrogenase: YPK_2916. Alternatively: Betaine aldehyde + NADP+ + H2O <=> Betaine + NADPH + 2 H+ (R02566, EC 1.2.1.8). Catalysed by betaine-aldehyde dehydrogenase: YPK_2916.

Reaction sequence 4:
1. Glycine + Lipoylprotein <=> [Protein]-S8-aminomethyldihydrolipoyllysine + CO2 (R03425, EC 1.4.4.2). Catalysed by glycine cleavage system P protein (glycine dehydrogenase): YPK_0869.
2. [Protein]-S8-aminomethyldihydrolipoyllysine + Tetrahydrofolate <=> Dihydrolipoylprotein + 5,10-Methylenetetrahydrofolate + Ammonia (R04125, EC 2.1.2.10). Catalysed by glycine cleavage system T protein (aminomethyltransferase): YPK_0867.
3. Dihydrolipoylprotein => Lipoylprotein. Dihydrolipoylprotein + NAD+ <=> Lipoylprotein + NADH + H+ (R03815, EC 1.8.1.4). Catalysed by dihydrolipoyl dehydrogenase: YPK_3489, YPK_4081.
4. From the substrate of step 2: Glycine + Tetrahydrofolate => Ammonia + 5,10-Methylenetetrahydrofolate. Glycine + Tetrahydrofolate + NAD+ <=> 5,10-Methylenetetrahydrofolate + Ammonia + CO2 + NADH + H+ (R01221, EC 1.4.1.27). Catalysed by glycine cleavage system P protein (glycine dehydrogenase): YPK_0869; dihydrolipoyl dehydrogenase: YPK_3489, YPK_4081; glycine cleavage system T protein (aminomethyltransferase): YPK_0867; glycine cleavage system H protein: YPK_0868.

Further reactions:
* Glycine <=> L-Serine. 5,10-Methylenetetrahydrofolate + Glycine + H2O <=> Tetrahydrofolate + L-Serine (R00945, EC 2.1.2.1). Catalysed by glycine hydroxymethyltransferase: YPK_1265.
* L-Serine => Pyruvate. L-Serine <=> Pyruvate + Ammonia (R00220, EC 4.3.1.17, 4.3.1.19). Catalysed by L-serine dehydratase: YPK_2451; threonine dehydratase: YPK_4056, YPK_0008.
* L-2,4-Diaminobutanoate => 1,3-Diaminopropane. L-2,4-Diaminobutanoate <=> 1,3-Diaminopropane + CO2 (R07650, EC 4.1.1.86). Catalysed by L-2,4-diaminobutyrate decarboxylase: YPK_2547.
* L-Threonine <=> Glycine. L-Threonine <=> Glycine + Acetaldehyde (R00751, EC 4.1.2.48). Catalysed by threonine aldolase: YPK_2705.
* Glycine <=> L-2-Amino-3-oxobutanoic acid. Acetyl-CoA + Glycine <=> CoA + L-2-Amino-3-oxobutanoic acid (R00371, EC 2.3.1.29). Catalysed by glycine C-acetyltransferase: YPK_4145.
* Glycine <=> L-Allothreonine. L-Allothreonine <=> Glycine + Acetaldehyde (R06171, EC 4.1.2.48). Catalysed by threonine aldolase: YPK_2705.
* L-Allothreonine => L-2-Amino-3-oxobutanoic acid. L-Allothreonine + NADP+ <=> L-2-Amino-3-oxobutanoic acid + NADPH + H+ (R10851, EC 1.1.1.381). Catalysed by 3-hydroxy acid dehydrogenase / malonic semialdehyde reductase: YPK_1976.
* L-Threonine => 2-Oxobutanoate. L-Threonine <=> 2-Oxobutanoate + Ammonia (R00996, EC 4.3.1.19). Catalysed by threonine dehydratase: YPK_4056, YPK_0008.
* L-Threonine => L-2-Amino-3-oxobutanoic acid. L-Threonine + NAD+ <=> L-2-Amino-3-oxobutanoic acid + NADH + H+ (R01465, EC 1.1.1.103). Catalysed by threonine 3-dehydrogenase: YPK_4144.
* L-Serine <=> D-Serine (R00589, EC 5.1.1.10). Catalysed by amino-acid racemase: YPK_1521; amino-acid racemase: YPK_1764.
* L-Serine => Phosphatidylserine. CDP-diacylglycerol + L-Serine <=> CMP + Phosphatidylserine (R01800, EC 2.7.8.8). Catalysed by CDP-diacylglycerol---serine O-phosphatidyltransferase: YPK_3344.
* L-Serine => L-Tryptophan. L-Serine + Indoleglycerol phosphate <=> L-Tryptophan + D-Glyceraldehyde 3-phosphate + H2O (R02722, EC 4.2.1.20). Catalysed by tryptophan synthase alpha chain: YPK_2047; tryptophan synthase beta chain: YPK_2046.
* D-Glycerate <=> Hydroxypyruvate. D-Glycerate + NAD+ <=> Hydroxypyruvate + NADH + H+ (R01388, EC 1.1.1.81). Catalysed by glyoxylate/hydroxypyruvate/2-ketogluconate reductase: YPK_0017.
* D-Glycerate <=> Hydroxypyruvate. D-Glycerate + NADP+ <=> Hydroxypyruvate + NADPH + H+ (R01392, EC 1.1.1.79, 1.1.1.81). Catalysed by glyoxylate/hydroxypyruvate/2-ketogluconate reductase: YPK_0017.
* D-Glycerate => 2-Phospho-D-glycerate. D-Glycerate + ATP <=> 2-Phospho-D-glycerate + ADP (R08572, EC 2.7.1.165). Catalysed by glycerate 2-kinase: YPK_0111.
* 2-Phospho-D-glycerate <=> 3-Phospho-D-glycerate (R01518, EC 5.4.2.11, 5.4.2.12). Catalysed by 2,3-bisphosphoglycerate-dependent phosphoglycerate mutase: YPK_2948; 2,3-bisphosphoglycerate-independent phosphoglycerate mutase: YPK_4141; 2,3-bisphosphoglycerate-dependent phosphoglycerate mutase: YPK_3610.

This pathway is Glycine, serine and threonine metabolism - Yersinia pseudotuberculosis YPIII (serotype O:3).
KEGG pathway ypy00260
Class: Metabolism > Amino acid metabolism

Serine is derived from 3-phospho-D-glycerate, an intermediate of glycolysis, and glycine is derived from serine. Threonine is an essential amino acid, which animals cannot synthesize. In bacteria and plants, threonine is derived from aspartate.

Modules complete in this genome:
* Serine biosynthesis, glycerate-3P => serine (M00020)
* Threonine biosynthesis, aspartate => homoserine => threonine (M00018)
* Betaine biosynthesis, choline => betaine (M00555)
* Glycine cleavage system (M00621)
